One subsystem of GCA_900200035.1 (dienerlab/2026_strain_course), a genome-scale metabolic model of an organism or community that the file does not name: 60 reactions and 11 genes.

1. Succinyl-CoA:acetyl-CoA C-acyltransferase, EC 2.3.1.16, 2.3.1.9
   CoA + 3-Oxoadipyl-CoA -> Acetyl-CoA + Succinyl-CoA  (cytosol)
   Genes: FZTC01000007_1_82 or FZTC01000019_1_107 or FZTC01000019_1_573 or FZTC01000022_1_259 or FZTC01000023_1_88 or FZTC01000034_1_29

2. acetyl-CoA:propanoyl-CoA 2-C-acetyltransferase, EC 2.3.1.16, 2.3.1.9
   Acetyl-CoA + Propionyl-CoA <-> CoA + 2-Methylacetoacetyl-CoA  (cytosol)
   Genes: FZTC01000007_1_82 or FZTC01000019_1_107 or FZTC01000019_1_573 or FZTC01000022_1_259 or FZTC01000023_1_88 or FZTC01000034_1_29

3. butanoyl-CoA:acetyl-CoA C-butanoyltransferase, EC 2.3.1.16, 2.3.1.9
   Acetyl-CoA + Butyryl-CoA <-> CoA + 3-Oxohexanoyl-CoA  (cytosol)
   Genes: FZTC01000007_1_82 or FZTC01000019_1_107 or FZTC01000019_1_573 or FZTC01000022_1_259 or FZTC01000023_1_88 or FZTC01000034_1_29

4. (S)-Hydroxyhexanoyl-CoA:NAD+ oxidoreductase, EC 1.1.1.35
   NAD + (S)-Hydroxyhexanoyl-CoA <-> H+ + NADH + 3-Oxohexanoyl-CoA  (cytosol)
   Genes: FZTC01000007_1_83 or FZTC01000019_1_105 or FZTC01000022_1_258

5. Octanoyl-CoA:acetyl-CoA C-acyltransferase, EC 2.3.1.16, 2.3.1.9
   Acetyl-CoA + Octanoyl-CoA <-> CoA + 3-Oxodecanoyl-CoA  (cytosol)
   Genes: FZTC01000007_1_82 or FZTC01000019_1_107 or FZTC01000019_1_573 or FZTC01000022_1_259 or FZTC01000023_1_88 or FZTC01000034_1_29

6. (S)-Hydroxydecanoyl-CoA:NAD+ oxidoreductase, EC 1.1.1.35
   NAD + (S)-Hydroxydecanoyl-CoA <-> H+ + NADH + 3-Oxodecanoyl-CoA  (cytosol)
   Genes: FZTC01000007_1_83 or FZTC01000019_1_105 or FZTC01000022_1_258

7. myristoyl-CoA:acetylCoA C-myristoyltransferase, EC 2.3.1.16, 2.3.1.9
   Acetyl-CoA + Myristoyl-CoA <-> CoA + 3-Oxopalmitoyl-CoA  (cytosol)
   Genes: FZTC01000007_1_82 or FZTC01000019_1_107 or FZTC01000019_1_573 or FZTC01000022_1_259 or FZTC01000023_1_88 or FZTC01000034_1_29

8. (S)-3-Hydroxyhexadecanoyl-CoA:NAD+ oxidoreductase, EC 1.1.1.35
   NAD + (S)-3-Hydroxyhexadecanoyl-CoA <-> H+ + NADH + 3-Oxopalmitoyl-CoA  (cytosol)
   Genes: FZTC01000007_1_83 or FZTC01000019_1_105 or FZTC01000022_1_258

9. Decanoyl-CoA:acetyl-CoA C-acyltransferase, EC 2.3.1.16, 2.3.1.9
   Acetyl-CoA + Decanoyl-CoA <-> CoA + 3-Oxododecanoyl-CoA  (cytosol)
   Genes: FZTC01000007_1_82 or FZTC01000019_1_107 or FZTC01000019_1_573 or FZTC01000022_1_259 or FZTC01000023_1_88 or FZTC01000034_1_29

10. (S)-3-Hydroxydodecanoyl-CoA:NAD+ oxidoreductase, EC 1.1.1.35
   NAD + (S)-3-Hydroxydodecanoyl-CoA <-> H+ + NADH + 3-Oxododecanoyl-CoA  (cytosol)
   Genes: FZTC01000007_1_83 or FZTC01000019_1_105 or FZTC01000022_1_258

11. Hexanoyl-CoA:acetyl-CoA C-acyltransferase, EC 2.3.1.16, 2.3.1.9
   Acetyl-CoA + Hexanoyl-CoA <-> CoA + 3-Oxooctanoyl-CoA  (cytosol)
   Genes: FZTC01000007_1_82 or FZTC01000019_1_107 or FZTC01000019_1_573 or FZTC01000022_1_259 or FZTC01000023_1_88 or FZTC01000034_1_29

12. (S)-Hydroxyoctanoyl-CoA:NAD+ oxidoreductase, EC 1.1.1.35
   NAD + (S)-Hydroxyoctanoyl-CoA <-> H+ + NADH + 3-Oxooctanoyl-CoA  (cytosol)
   Genes: FZTC01000007_1_83 or FZTC01000019_1_105 or FZTC01000022_1_258

13. rxn03796, EC 2.3.1.16, 2.3.1.9
   CoA + Benzoyl acetyl-CoA <-> H+ + Acetyl-CoA + Benzoyl-CoA  (cytosol)
   Genes: FZTC01000007_1_82 or FZTC01000019_1_107 or FZTC01000019_1_573 or FZTC01000022_1_259 or FZTC01000023_1_88 or FZTC01000034_1_29

14. Acyl-CoA:acetyl-CoA C-acyltransferase, EC 2.3.1.16, 2.3.1.9
   Acetyl-CoA + Acyl-CoA <-> CoA + 3-Oxoacyl-CoA  (cytosol)
   Genes: FZTC01000007_1_82 or FZTC01000019_1_107 or FZTC01000019_1_573 or FZTC01000022_1_259 or FZTC01000023_1_88 or FZTC01000034_1_29

15. (3S)-3-Hydroxyacyl-CoA:NAD+ oxidoreductase, EC 1.1.1.35
   NAD + (S)-3-Hydroxyacyl-CoA <-> H+ + NADH + 3-Oxoacyl-CoA  (cytosol)
   Genes: FZTC01000007_1_83 or FZTC01000019_1_105 or FZTC01000022_1_258

16. Lauroyl-CoA:acetyl-CoA C-acyltransferase, EC 2.3.1.16, 2.3.1.9
   Acetyl-CoA + Lauroyl-CoA <-> CoA + 3-Oxotetradecanoyl-CoA  (cytosol)
   Genes: FZTC01000007_1_82 or FZTC01000019_1_107 or FZTC01000019_1_573 or FZTC01000022_1_259 or FZTC01000023_1_88 or FZTC01000034_1_29

17. (S)-3-Hydroxytetradecanoyl-CoA:NAD+ oxidoreductase, EC 1.1.1.35
   H+ + NADH + 3-Oxotetradecanoyl-CoA -> NAD + (S)-3-Hydroxytetradecanoyl-CoA  (cytosol)
   Genes: FZTC01000007_1_83 or FZTC01000019_1_105 or FZTC01000022_1_258

18. (S)-3-Hydroxytetradecanoyl-CoA hydro-lyase, EC 4.2.1.17
   (S)-3-Hydroxytetradecanoyl-CoA <-> H2O + (2E)-Tetradecenoyl-CoA  (cytosol)
   Genes: FZTC01000007_1_83 or FZTC01000019_1_103 or FZTC01000019_1_104 or FZTC01000022_1_258

19. rxn07681, EC 2.3.1.16, 2.3.1.9
   Acetyl-CoA + OPC6-CoA <-> CoA + 3-Oxo-OPC8-CoA  (cytosol)
   Genes: FZTC01000007_1_82 or FZTC01000019_1_107 or FZTC01000019_1_573 or FZTC01000022_1_259 or FZTC01000023_1_88 or FZTC01000034_1_29

20. rxn07680, EC 1.1.1.35
   NAD + 3-Hydroxy-OPC8-CoA <-> H+ + NADH + 3-Oxo-OPC8-CoA  (cytosol)
   Genes: FZTC01000007_1_83 or FZTC01000019_1_105 or FZTC01000022_1_258

21. rxn07685, EC 2.3.1.16, 2.3.1.9
   Acetyl-CoA + OPC4-CoA <-> CoA + 3-Oxo-OPC6-CoA  (cytosol)
   Genes: FZTC01000007_1_82 or FZTC01000019_1_107 or FZTC01000019_1_573 or FZTC01000022_1_259 or FZTC01000023_1_88 or FZTC01000034_1_29

22. rxn07684, EC 1.1.1.35
   NAD + 3-Hydroxy-OPC6-CoA <-> H+ + NADH + 3-Oxo-OPC6-CoA  (cytosol)
   Genes: FZTC01000007_1_83 or FZTC01000019_1_105 or FZTC01000022_1_258

23. rxn07689, EC 2.3.1.16, 2.3.1.9
   Acetyl-CoA + (+)-7-Isojasmonic acid CoA <-> CoA + 3-Oxo-OPC4-CoA  (cytosol)
   Genes: FZTC01000007_1_82 or FZTC01000019_1_107 or FZTC01000019_1_573 or FZTC01000022_1_259 or FZTC01000023_1_88 or FZTC01000034_1_29

24. rxn07688, EC 1.1.1.35
   NAD + 3-Hydroxy-OPC4-CoA <-> H+ + NADH + 3-Oxo-OPC4-CoA  (cytosol)
   Genes: FZTC01000007_1_83 or FZTC01000019_1_105 or FZTC01000022_1_258

25. rxn07727, EC 2.3.1.16, 2.3.1.9
   Acetyl-CoA + (4Z,7Z,10Z,13Z,16Z,19Z)-Docosahexaenoyl-CoA <-> CoA + (6Z,9Z,12Z,15Z,18Z,21Z)-3-Oxotetracosahexa-6,9,12,15,18,21-enoyl-CoA  (cytosol)
   Genes: FZTC01000007_1_82 or FZTC01000019_1_107 or FZTC01000019_1_573 or FZTC01000022_1_259 or FZTC01000023_1_88 or FZTC01000034_1_29

26. rxn07743, EC 2.3.1.16, 2.3.1.9
   Acetyl-CoA + (4Z,7Z,10Z,13Z,16Z)-Docosapentaenoyl-CoA <-> CoA + (6Z,9Z,12Z,15Z,18Z)-3-Oxotetracosapenta-6,9,12,15,18-enoyl-CoA  (cytosol)
   Genes: FZTC01000007_1_82 or FZTC01000019_1_107 or FZTC01000019_1_573 or FZTC01000022_1_259 or FZTC01000023_1_88 or FZTC01000034_1_29

27. 7-methyl-3-oxo-6-octenoyl-CoA:acetyl-CoA C-acyltransferase, EC 2.3.1.16, 2.3.1.9
   CoA + 7-Methyl-3-oxo-6-octenoyl-CoA <-> Acetyl-CoA + 5-Methylhex-4-enoyl-CoA  (cytosol)
   Genes: FZTC01000007_1_82 or FZTC01000019_1_107 or FZTC01000019_1_573 or FZTC01000022_1_259 or FZTC01000023_1_88 or FZTC01000034_1_29

28. 3-methylcrotonyl-CoA:acetyl-CoA C-acyltransferase, EC 2.3.1.16, 2.3.1.9
   CoA + 5-Methyl-3-oxo-4-hexenoyl-CoA <-> H+ + Acetyl-CoA + Dimethylacryloyl-CoA  (cytosol)
   Genes: FZTC01000007_1_82 or FZTC01000019_1_107 or FZTC01000019_1_573 or FZTC01000022_1_259 or FZTC01000023_1_88 or FZTC01000034_1_29

29. 3-Hydroxyisopentyl-CoA hydro-lyase, EC 4.2.1.17
   3-Hydroxyisovaleryl-CoA <-> H2O + H+ + Dimethylacryloyl-CoA  (cytosol)
   Genes: FZTC01000007_1_83 or FZTC01000019_1_103 or FZTC01000019_1_104 or FZTC01000022_1_258

30. (S)-3-Hydroxybutanoyl-CoA:NAD+ oxidoreductase, EC 1.1.1.35
   NAD + (S)-3-Hydroxybutyryl-CoA <-> H+ + NADH + Acetoacetyl-CoA  (cytosol)
   Genes: FZTC01000007_1_83 or FZTC01000019_1_105 or FZTC01000022_1_258

31. 3-Hydroxypropionyl-CoA hydro-lyase, EC 4.2.1.17
   3-Hydroxypropanoyl-CoA <-> H2O + Acrylyl-CoA  (cytosol)
   Genes: FZTC01000007_1_83 or FZTC01000019_1_103 or FZTC01000019_1_104 or FZTC01000022_1_258

32. (S)-3-Hydroxydodecanoyl-CoA hydro-lyase, EC 4.2.1.17
   (S)-3-Hydroxydodecanoyl-CoA <-> H2O + (2E)-Dodecenoyl-CoA  (cytosol)
   Genes: FZTC01000007_1_83 or FZTC01000019_1_103 or FZTC01000019_1_104 or FZTC01000022_1_258

33. (2S,3S)-3-Hydroxy-2-methylbutanoyl-CoA hydro-liase, EC 4.2.1.17
   2-methyl-3-hydroxy-butyryl-CoA <-> H2O + Tiglyl-CoA  (cytosol)
   Genes: FZTC01000007_1_83 or FZTC01000019_1_103 or FZTC01000019_1_104 or FZTC01000022_1_258

34. Enoyl-CoA-hydratase-1, EC 4.2.1.17
   H2O + H+ + Tiglyl-CoA <-> 3-Hydroxy-2-methyl-butyryl-CoA  (cytosol)
   Genes: FZTC01000007_1_83 or FZTC01000019_1_103 or FZTC01000019_1_104 or FZTC01000022_1_258

35. (S)-3-Hydroxyisobutyryl-CoA hydro-lyase, EC 4.2.1.17
   H2O + Methacrylyl-CoA <-> (S)-3-Hydroxyisobutyryl-CoA  (cytosol)
   Genes: FZTC01000007_1_83 or FZTC01000019_1_103 or FZTC01000019_1_104 or FZTC01000022_1_258

36. (S)-3-Hydroxyhexadecanoyl-CoA hydro-lyase, EC 4.2.1.17
   (S)-3-Hydroxyhexadecanoyl-CoA <-> H2O + (2E)-Hexadecenoyl-CoA  (cytosol)
   Genes: FZTC01000007_1_83 or FZTC01000019_1_103 or FZTC01000019_1_104 or FZTC01000022_1_258

37. (S)-Hydroxydecanoyl-CoA hydro-lyase, EC 4.2.1.17
   (S)-Hydroxydecanoyl-CoA <-> H2O + (2E)-Decenoyl-CoA  (cytosol)
   Genes: FZTC01000007_1_83 or FZTC01000019_1_103 or FZTC01000019_1_104 or FZTC01000022_1_258

38. (S)-Hydroxyoctanoyl-CoA hydro-lyase, EC 4.2.1.17
   (S)-Hydroxyoctanoyl-CoA <-> H2O + (2E)-Octenoyl-CoA  (cytosol)
   Genes: FZTC01000007_1_83 or FZTC01000019_1_103 or FZTC01000019_1_104 or FZTC01000022_1_258

39. (S)-Hydroxyhexanoyl-CoA hydro-lyase, EC 4.2.1.17
   (S)-Hydroxyhexanoyl-CoA <-> H2O + (2E)-Hexenoyl-CoA  (cytosol)
   Genes: FZTC01000007_1_83 or FZTC01000019_1_103 or FZTC01000019_1_104 or FZTC01000022_1_258

40. 3alpha,7alpha,24-trihydroxy-5beta-cholestanoyl-CoA:NAD+ oxidoreductase, EC 1.1.1.35
   NAD + 3alpha,7alpha,24-Trihydroxy-5beta-cholestanoyl-CoA <-> H+ + NADH + 3alpha,7alpha-Dihydroxy-5beta-24-oxocholestanoyl-CoA  (cytosol)
   Genes: FZTC01000007_1_83 or FZTC01000019_1_105 or FZTC01000022_1_258

41. acetyl-CoA C-acyltransferase, putative / 3-ketoacyl-CoA thiolase, putative, EC 2.3.1.16, 2.3.1.9
   CoA + 3alpha,7alpha-Dihydroxy-5beta-24-oxocholestanoyl-CoA -> Propionyl-CoA + Chenodeoxyglycocholoyl-CoA  (cytosol)
   Genes: FZTC01000007_1_82 or FZTC01000019_1_107 or FZTC01000019_1_573 or FZTC01000022_1_259 or FZTC01000023_1_88 or FZTC01000034_1_29

42. 3alpha,7alpha,12alpha,24-tetrahydroxy-5beta-cholestanoyl-CoA:NAD+ oxidoreductase, EC 1.1.1.35
   NAD + 3alpha,7alpha,12alpha,24-Tetrahydroxy-5beta-cholestanoyl-CoA <-> H+ + NADH + 3alpha,7alpha,12alpha-Trihydroxy-5beta-24-oxocholestanoyl-CoA  (cytosol)
   Genes: FZTC01000007_1_83 or FZTC01000019_1_105 or FZTC01000022_1_258

43. 3alpha,7alpha,12alpha,24-tetrahydroxy-5beta-cholestanoyl-CoA:NAD+ oxidoreductase, EC 1.1.1.35
   NAD + (24R,25R)-3alpha,7alpha,12alpha,24-Tetrahydroxy-5beta-cholestan-26- oyl-CoA <-> H+ + NADH + 3alpha,7alpha,12alpha-Trihydroxy-5beta-24-oxocholestanoyl-CoA  (cytosol)
   Genes: FZTC01000007_1_83 or FZTC01000019_1_105 or FZTC01000022_1_258

44. (3S)-3-Hydroxyacyl-CoA:NAD+ oxidoreductase, EC 1.1.1.35
   NAD + (Hydroxymethylphenyl)succinyl-CoA <-> H+ + NADH + Benzoylsuccinyl-CoA  (cytosol)
   Genes: FZTC01000007_1_83 or FZTC01000019_1_105 or FZTC01000022_1_258

45. cis-2-Methyl-5-isopropylhexa-2,5-dienoyl-CoA hydro-lyase, EC 4.2.1.17
   H2O + cis-2-Methyl-5-isopropylhexa-2,5-dienoyl-CoA <-> 3-Hydroxy-2,6-dimethyl-5-methylene-heptanoyl-CoA  (cytosol)
   Genes: FZTC01000007_1_83 or FZTC01000019_1_103 or FZTC01000019_1_104 or FZTC01000022_1_258

46. trans-2-Methyl-5-isopropylhexa-2,5-dienoyl-CoA hydro-lyase, EC 4.2.1.17
   H2O + trans-2-Methyl-5-isopropylhexa-2,5-dienoyl-CoA <-> 3-Hydroxy-2,6-dimethyl-5-methylene-heptanoyl-CoA  (cytosol)
   Genes: FZTC01000007_1_83 or FZTC01000019_1_103 or FZTC01000019_1_104 or FZTC01000022_1_258

47. (S)-3-hydroxyacyl-CoA:NAD+ oxidoreductase, EC 1.1.1.35
   H+ + NADH + 3-Oxoadipyl-CoA -> NAD + (3S)-3-Hydroxyadipyl-CoA  (cytosol)
   Genes: FZTC01000007_1_83 or FZTC01000019_1_105 or FZTC01000022_1_258

48. (3S)-3-hydroxyacyl-CoA hydro-lyase, EC 4.2.1.17
   H2O + 5-Carboxy-2-pentenoyl-CoA <-> H+ + (3S)-3-Hydroxyadipyl-CoA  (cytosol)
   Genes: FZTC01000007_1_83 or FZTC01000019_1_103 or FZTC01000019_1_104 or FZTC01000022_1_258

49. (3S)-3-Hydroxyacyl-CoA hydro-lyase, EC 4.2.1.17
   (S)-3-Hydroxyacyl-CoA <-> H2O + trans-2-Enoyl-CoA  (cytosol)
   Genes: FZTC01000007_1_83 or FZTC01000019_1_103 or FZTC01000019_1_104 or FZTC01000022_1_258

50. (3R)-3-Hydroxyacyl-CoA hydro-lyase, EC 4.2.1.17
   (R)-3-Hydroxyacyl-CoA <-> H2O + cis-2,3-Dehydroacyl-CoA  (cytosol)
   Genes: FZTC01000007_1_83 or FZTC01000019_1_103 or FZTC01000019_1_104 or FZTC01000022_1_258

51. rxn07679, EC 4.2.1.17
   3-Hydroxy-OPC8-CoA <-> H2O + trans-2-Enoyl-OPC8-CoA  (cytosol)
   Genes: FZTC01000007_1_83 or FZTC01000019_1_103 or FZTC01000019_1_104 or FZTC01000022_1_258

52. rxn07683, EC 4.2.1.17
   3-Hydroxy-OPC6-CoA <-> H2O + trans-2-Enoyl-OPC6-CoA  (cytosol)
   Genes: FZTC01000007_1_83 or FZTC01000019_1_103 or FZTC01000019_1_104 or FZTC01000022_1_258

53. rxn07687, EC 4.2.1.17
   3-Hydroxy-OPC4-CoA <-> H2O + trans-2-Enoyl-OPC4-CoA  (cytosol)
   Genes: FZTC01000007_1_83 or FZTC01000019_1_103 or FZTC01000019_1_104 or FZTC01000022_1_258

54. 3-hydroxy-5-methylhex-4-enoyl-CoA hydro-lyase, EC 4.2.1.17
   H2O + (2E)-5-Methylhexa-2,4-dienoyl-CoA <-> 3-Hydroxy-5-methylhex-4-enoyl-CoA  (cytosol)
   Genes: FZTC01000007_1_83 or FZTC01000019_1_103 or FZTC01000019_1_104 or FZTC01000022_1_258

55. 3-hydroxy-5-methylhex-4-enoyl-CoA:NAD+ oxidoreductase, EC 1.1.1.35
   NAD + 3-Hydroxy-5-methylhex-4-enoyl-CoA <-> H+ + NADH + 5-Methyl-3-oxo-4-hexenoyl-CoA  (cytosol)
   Genes: FZTC01000007_1_83 or FZTC01000019_1_105 or FZTC01000022_1_258

56. 3-hydroxyacyl-CoA dehydratase (3-hydroxyoctadecanoyl-CoA), EC 4.2.1.17
   (S)-3-Hydroxyoctadecanoyl-CoA <-> H2O + (2E)-Octadecenoyl-CoA  (cytosol)
   Genes: FZTC01000007_1_83 or FZTC01000019_1_103 or FZTC01000019_1_104 or FZTC01000022_1_258

57. 3-hydroxyacyl-CoA dehydrogenase (3-oxooctadecanoyl-CoA), EC 1.1.1.35
   NAD + (S)-3-Hydroxyoctadecanoyl-CoA -> H+ + NADH + 3-Oxostearoyl-CoA  (cytosol)
   Genes: FZTC01000007_1_83 or FZTC01000019_1_105 or FZTC01000022_1_258

58. 3-ketoacyl-CoA thiolase, EC 2.3.1.16, 2.3.1.9
   CoA + 3-Oxostearoyl-CoA -> H+ + Acetyl-CoA + Palmitoyl-CoA  (cytosol)
   Genes: FZTC01000007_1_82 or FZTC01000019_1_107 or FZTC01000019_1_573 or FZTC01000022_1_259 or FZTC01000023_1_88 or FZTC01000034_1_29

59. Enoyl-CoA hydratase, EC 4.2.1.17
   H2O + H+ + Methacrylyl-CoA <-> 3-Hydroxyisobutyryl-CoA  (cytosol)
   Genes: FZTC01000007_1_83 or FZTC01000019_1_103 or FZTC01000019_1_104 or FZTC01000022_1_258

60. 3-Hydroxy-2-methylpropanoate:NAD+ oxidoreductase, EC 1.1.1.35
   NAD + (2R)-3-hydroxy-2-methylpropanoate <-> H+ + NADH + (2S)-2-methyl-3-oxopropanoate  (cytosol)
   Genes: FZTC01000007_1_83 or FZTC01000019_1_105 or FZTC01000022_1_258

Genes: FZTC01000007_1_82, FZTC01000019_1_107, FZTC01000019_1_573, FZTC01000022_1_259, FZTC01000023_1_88, FZTC01000034_1_29, FZTC01000007_1_83, FZTC01000019_1_105, FZTC01000022_1_258, FZTC01000019_1_103, FZTC01000019_1_104

Subsystem: benzoyl-CoA biosynthesis